Threonine and Lysine Metabolism in an organism or community that the file does not name
Subsystem of iEH410 (abhineet-agarwal/iGEM-IITB), a genome-scale metabolic model of an organism or community that the file does not name. It holds 5 reactions.
The model file names no subsystems; reactions are grouped by the subsystem or pathway that their identifiers have in BiGG, VMH, KEGG or MetaCyc, so a group may be only a fragment of its pathway.

1. diaminopimelate epimerase (DAPE), EC 5.1.1.7
   LL-2,6-Diaminoheptanedioate <=> meso-2,6-Diaminoheptanedioate  (cytoplasm)

2. diaminopimelate decarboxylase (DAPDC), EC 4.1.1.20
   proton + meso-2,6-Diaminoheptanedioate => CO2 + L-Lysine  (cytoplasm)

3. homoserine dehydrogenase (NADPH) (HSDy), EC 1.1.1.3
   Nicotinamide adenine dinucleotide phosphate + L-Homoserine <=> Nicotinamide adenine dinucleotide phosphate - reduced + proton + L-Aspartate 4-semialdehyde  (cytoplasm)

4. homoserine kinase (HSK), EC 2.7.1.39
   ATP(4-) + L-Homoserine => proton + ADP + O-Phospho-L-homoserine  (cytoplasm)

5. threonine synthase (THRS), EC 4.2.3.1
   water + O-Phospho-L-homoserine => hydrogenphosphate + L-Threonine  (cytoplasm)